BO (cumbof/muODE): uracil degradation I (reductive)
Organism: an organism or community that the file does not name
8 reactions and 3 genes.

1. N-Carbamoyl-beta-alanine amidohydrolase (rxn00654_c0), EC 3.5.1.6
   2 H+ + H2O + 3-Ureidopropanoate → CO2 + NH3 + beta-Alanine  (cytosol)
   Genes: CP012938_1_140 or CP012938_1_763
   KEGG R00905; MetaNetX MNXR96347

2. 5,6-Dihydrouracil:NADP+ oxidoreductase (rxn00720_c0), EC 1.3.1.2
   NADP + Hydrouracil ⇌ H+ + NADPH + Uracil  (cytosol)
   Genes: CP012938_1_1176
   KEGG R00978; MetaNetX MNXR97814

3. 5,6-Dihydrothymine:NADP+ oxidoreductase (rxn01028_c0), EC 1.3.1.2
   NADP + Dihydrothymine ⇌ H+ + NADPH + Thymine  (cytosol)
   Genes: CP012938_1_1176
   MetaNetX MNXR97815

4. 3-Ureidoisobutyrate amidohydrolase (rxn03188_c0), EC 3.5.1.6
   2 H+ + H2O + 3-Ureidoisobutyrate → CO2 + NH3 + 3-Aminoisobutanoate  (cytosol)
   Genes: CP012938_1_140 or CP012938_1_763

5. 5,6-dihydro-5-fluorouracil:NADP+ 5-oxidoreductase (rxn11754_c0), EC 1.3.1.2
   H+ + NADPH + 5-FU ⇌ NADP + 5-Fluorodihydrouracil  (cytosol)
   Genes: CP012938_1_1176
   KEGG R08226; MetaNetX MNXR95070

6. alpha-fluoro-beta-ureidopropionic acid amidohydrolase (rxn11756_c0), EC 3.5.1.6
   2 H+ + H2O + 2-Fluoro-3-ureidopropionic acid → CO2 + NH3 + alpha-Fluoro-beta-alanine  (cytosol)
   Genes: CP012938_1_140 or CP012938_1_763
   KEGG R08228; MetaNetX MNXR95504

7. 3-Ureidoisobutyrate amidohydrolase (rxn15489_c0), EC 3.5.1.6
   2 H+ + H2O + 3-Ureidoisobutyrate → CO2 + NH3 + D-3-Amino-isobutanoate  (cytosol)
   Genes: CP012938_1_140 or CP012938_1_763

8. 3-Ureidoisobutyrate amidohydrolase (rxn15490_c0), EC 3.5.1.6
   2 H+ + H2O + 3-Ureidoisobutyrate → CO2 + NH3 + L-3-Amino-isobutyrate  (cytosol)
   Genes: CP012938_1_140 or CP012938_1_763

Genes: CP012938_1_140, CP012938_1_763, CP012938_1_1176